MetaCyc:guanosine ribonucleotides de novo biosynthesis in Arabidopsis thaliana
Subsystem of Model Exported from COBRA Toolbox (emilpaulitz/PCM), a genome-scale metabolic model of Arabidopsis thaliana. It holds 4 reactions and 10 genes.

reaction | equation | compartment | EC | gene rule | PMID
ATP:GDP phosphotransferase | Adenosine 5-triphosphate + Guanosine diphosphate -> Adenosine 5-diphosphate + Guanosine triphosphate | chloroplast | 2.7.4.6 | LOC110915759 | -
ATP:GMP phosphotransferase | Adenosine 5-triphosphate + GMP <-> Adenosine 5-diphosphate + Guanosine diphosphate + 2 H+, proton | chloroplast | 2.7.4.8 | AT3G06200 [At3g06200] | -
IMP:NAD+ oxidoreductase | H2O, water + NAD+ + H+, proton + Inosine 5-Monophosphate <-> NADH + Xanthosine 5'-phosphate | chloroplast | 1.1.1.205 | GRMZM2G035042_T01.CDS | -
xanthosine-5'-phosphate:L-glutamine amido-ligase (AMP-forming) | H2O, water + Adenosine 5-triphosphate + Glutamine + Xanthosine 5'-phosphate -> Diphosphate, Pyrophosphate + Adenosine 5-monophosphate + Glutamate + 2 H+, proton + GMP | chloroplast | 6.3.5.2 | GRMZM2G029573_T02.CDS or GRMZM2G029573_T03.CDS or GRMZM2G029573_T04.CDS or GRMZM2G147450_T03.CDS or GRMZM2G147450_T01.CDS or GRMZM2G147450_T02.CDS or GRMZM2G029573_T01.CDS | -